A KEGG organism pathway
Organism: Corynebacterium glutamicum SCgG2 (Prokaryotes > Bacteria > Actinomycetota > Corynebacterium)
Projected from a reference pathway through KEGG orthologs, so not all of it need apply to this organism.

Reaction sequence 1:
1. L-Glutamyl-tRNA(Glu) => (S)-4-Amino-5-oxopentanoate. L-Glutamyl-tRNA(Glu) + NADPH + H+ <=> (S)-4-Amino-5-oxopentanoate + tRNA(Glu) + NADP+ (R04109, EC 1.2.1.70). Catalysed by glutamyl-tRNA reductase: hemA (C629_02440).
2. (S)-4-Amino-5-oxopentanoate => 5-Aminolevulinate. 5-Aminolevulinate <=> (S)-4-Amino-5-oxopentanoate (R02272, EC 5.4.3.8). Catalysed by glutamate-1-semialdehyde 2,1-aminomutase: C629_02545.
3. 5-Aminolevulinate => Porphobilinogen. 2 5-Aminolevulinate <=> Porphobilinogen + 2 H2O (R00036, EC 4.2.1.24). Catalysed by porphobilinogen synthase: C629_02515.
4. Porphobilinogen => Hydroxymethylbilane. 4 Porphobilinogen + H2O <=> Hydroxymethylbilane + 4 Ammonia (R00084, EC 2.5.1.61). Catalysed by hydroxymethylbilane synthase: hemC (C629_02445).
5. Hydroxymethylbilane => Uroporphyrinogen III. Hydroxymethylbilane <=> Uroporphyrinogen III + H2O (R03165, EC 4.2.1.75). Catalysed by uroporphyrinogen III methyltransferase / synthase: C629_02505.
6. Uroporphyrinogen III => Coproporphyrinogen III. Uroporphyrinogen III <=> Coproporphyrinogen III + 4 CO2 (R03197, EC 4.1.1.37). Catalysed by uroporphyrinogen decarboxylase: hemE (C629_02535).
7. Coproporphyrinogen III => Coproporphyrin III. Coproporphyrinogen III + 3 Oxygen <=> Coproporphyrin III + 3 Hydrogen peroxide (R04178, EC 1.3.3.15). Catalysed by protoporphyrinogen/coproporphyrinogen III oxidase: C629_02540.
8. Coproporphyrin III => Fe-coproporphyrin III. Fe-coproporphyrin III + 2 H+ <=> Coproporphyrin III + Fe2+ (R11329, EC 4.99.1.9). Catalysed by protoporphyrin/coproporphyrin ferrochelatase: hemH (C629_08490).
9. Fe-coproporphyrin III => Heme. Fe-coproporphyrin III + 2 Hydrogen peroxide <=> Heme + 2 CO2 + 4 H2O (R11522, EC 1.3.98.5). Catalysed by hydrogen peroxide-dependent heme synthase: C629_09180.

Reaction sequence 2 (genes listed for only part of it):
1. GTP => Formamidopyrimidine nucleoside triphosphate. GTP + H2O <=> Formamidopyrimidine nucleoside triphosphate (R00428, EC 3.5.4.16). Catalysed by GTP cyclohydrolase IA: folE (C629_13235).
2. Formamidopyrimidine nucleoside triphosphate => 2,5-Diaminopyrimidine nucleoside triphosphate. Formamidopyrimidine nucleoside triphosphate + H2O <=> 2,5-Diaminopyrimidine nucleoside triphosphate + Formate (R05046, EC 3.5.4.16). Catalysed by GTP cyclohydrolase IA: folE.
3. 2,5-Diaminopyrimidine nucleoside triphosphate <=> 2,5-Diamino-6-(5'-triphosphoryl-3',4'-trihydroxy-2'-oxopentyl)-amino-4-oxopyrimidine (R05048, EC 3.5.4.16). Catalysed by GTP cyclohydrolase IA: folE.
4. 2,5-Diamino-6-(5'-triphosphoryl-3',4'-trihydroxy-2'-oxopentyl)-amino-4-oxopyrimidine => 7,8-Dihydroneopterin 3'-triphosphate. 7,8-Dihydroneopterin 3'-triphosphate + H2O <=> 2,5-Diamino-6-(5'-triphosphoryl-3',4'-trihydroxy-2'-oxopentyl)-amino-4-oxopyrimidine (R04639, EC 3.5.4.16). Catalysed by GTP cyclohydrolase IA: folE.
5. 7,8-Dihydroneopterin 3'-triphosphate => Dihydroneopterin phosphate. Reaction R04638. No gene is listed for this step.
6. Dihydroneopterin phosphate => 7,8-Dihydroneopterin. Reaction R04621. No gene is listed for this step.
* Alternative to steps 5-6: 7,8-Dihydroneopterin 3'-triphosphate => 7,8-Dihydroneopterin. 7,8-Dihydroneopterin 3'-triphosphate + 3 H2O <=> 7,8-Dihydroneopterin + 3 Orthophosphate (R04620, EC 3.1.3.1). Catalysed by alkaline phosphatase: C629_12060; alkaline phosphatase D: C629_10955.
7. 7,8-Dihydroneopterin => 6-(Hydroxymethyl)-7,8-dihydropterin. 7,8-Dihydroneopterin <=> Glycolaldehyde + 6-(Hydroxymethyl)-7,8-dihydropterin (R03504, EC 4.1.2.25). Catalysed by 7,8-dihydroneopterin aldolase/epimerase/oxygenase: C629_13225.
8. 6-(Hydroxymethyl)-7,8-dihydropterin => 6-Hydroxymethyl-7,8-dihydropterin diphosphate. ATP + 6-(Hydroxymethyl)-7,8-dihydropterin <=> AMP + 6-Hydroxymethyl-7,8-dihydropterin diphosphate (R03503, EC 2.7.6.3). Catalysed by 2-amino-4-hydroxy-6-hydroxymethyldihydropteridine diphosphokinase: C629_13220.
9. From the product of step 7: 6-(Hydroxymethyl)-7,8-dihydropterin => Dihydropteroate. 6-(Hydroxymethyl)-7,8-dihydropterin + 4-Aminobenzoate <=> Dihydropteroate + H2O (R03066, EC 2.5.1.15). Catalysed by dihydropteroate synthase: C629_06395, C629_13230.
10. From the product of step 8: 6-Hydroxymethyl-7,8-dihydropterin diphosphate => Dihydropteroate. 6-Hydroxymethyl-7,8-dihydropterin diphosphate + 4-Aminobenzoate <=> Diphosphate + Dihydropteroate (R03067, EC 2.5.1.15). Catalysed by dihydropteroate synthase: C629_06395, C629_13230.
11. Dihydropteroate => Dihydrofolate. ATP + Dihydropteroate + L-Glutamate <=> ADP + Orthophosphate + Dihydrofolate (R02237, EC 6.3.2.12, 6.3.2.17). Catalysed by dihydrofolate synthase / folylpolyglutamate synthase: C629_11540.
12. Dihydrofolate <=> Tetrahydrofolate. Tetrahydrofolate + NAD+ <=> Dihydrofolate + NADH + H+ (R00936, EC 1.5.1.3). Catalysed by dihydrofolate reductase: C629_05135. Alternatively: Tetrahydrofolate + NADP+ <=> Dihydrofolate + NADPH + H+ (R00939, EC 1.5.1.3). Catalysed by dihydrofolate reductase: C629_05135.

Reaction sequence 3:
1. L-Aspartate => Iminoaspartate. L-Aspartate + NAD+ <=> Iminoaspartate + NADH + H+ (R07410, EC 1.4.1.21). Catalysed by aspartate dehydrogenase: C629_06000. Alternatively: L-Aspartate + NADP+ <=> Iminoaspartate + NADPH + H+ (R07407, EC 1.4.1.21). Catalysed by aspartate dehydrogenase: C629_06000.
2. Iminoaspartate => Quinolinate. Quinolinate + 2 H2O + Orthophosphate <=> Iminoaspartate + Glycerone phosphate (R04292, EC 2.5.1.72). Catalysed by quinolinate synthase: C629_06125.
3. Quinolinate => Nicotinate D-ribonucleotide. Nicotinate D-ribonucleotide + Diphosphate + CO2 <=> Quinolinate + 5-Phospho-alpha-D-ribose 1-diphosphate (R03348, EC 2.4.2.19). Catalysed by nicotinate-nucleotide pyrophosphorylase (carboxylating): C629_06120.
4. Nicotinate D-ribonucleotide => Deamino-NAD+. ATP + Nicotinate D-ribonucleotide <=> Diphosphate + Deamino-NAD+ (R03005, EC 2.7.7.18). Catalysed by nicotinate-nucleotide adenylyltransferase: nadD (C629_11435).
5. Deamino-NAD+ => NAD+. ATP + Deamino-NAD+ + Ammonia <=> AMP + Diphosphate + NAD+ (R00189, EC 6.3.1.5). Catalysed by NAD+ synthase: nadE (C629_12460).

Reaction sequence 4:
1. UMP <=> UDP. ATP + UMP <=> ADP + UDP (R00158, EC 2.7.4.22). Catalysed by uridylate kinase: pyrH (C629_09800).
2. UDP <=> UTP. ATP + UDP <=> ADP + UTP (R00156, EC 2.7.4.6). Catalysed by nucleoside-diphosphate kinase: ndk (C629_11515).
3. UTP => CTP. ATP + UTP + Ammonia <=> ADP + Orthophosphate + CTP (R00571, EC 6.3.4.2). Catalysed by CTP synthase: pyrG (C629_07890). Alternatively: ATP + UTP + L-Glutamine + H2O <=> ADP + Orthophosphate + CTP + L-Glutamate (R00573, EC 6.3.4.2). Catalysed by CTP synthase: pyrG.
4. CTP <=> CDP. ATP + CDP <=> ADP + CTP (R00570, EC 2.7.4.6). Catalysed by nucleoside-diphosphate kinase: ndk.

Reaction sequence 5:
1. L-Valine <=> 3-Methyl-2-oxobutanoic acid. L-Valine + 2-Oxoglutarate <=> 3-Methyl-2-oxobutanoic acid + L-Glutamate (R01214, EC 2.6.1.42). Catalysed by branched-chain amino acid aminotransferase: C629_10680.
2. 3-Methyl-2-oxobutanoic acid => 2-Dehydropantoate. 5,10-Methylenetetrahydrofolate + 3-Methyl-2-oxobutanoic acid + H2O <=> Tetrahydrofolate + 2-Dehydropantoate (R01226, EC 2.1.2.11). Catalysed by 3-methyl-2-oxobutanoate hydroxymethyltransferase: panB (C629_00900).
3. 2-Dehydropantoate => (R)-Pantoate. (R)-Pantoate + NADP+ <=> 2-Dehydropantoate + NADPH + H+ (R02472, EC 1.1.1.169). Catalysed by 2-dehydropantoate 2-reductase: C629_06285.
4. New starting compound: L-Aspartate => beta-Alanine. L-Aspartate <=> beta-Alanine + CO2 (R00489, EC 4.1.1.11). Catalysed by aspartate 1-decarboxylase: C629_00995.
5. (R)-Pantoate + beta-Alanine => Pantothenate. ATP + (R)-Pantoate + beta-Alanine <=> AMP + Diphosphate + Pantothenate (R02473, EC 6.3.2.1). Catalysed by pantoate--beta-alanine ligase: panC (C629_00895), C629_13200.

Reaction sequence 6:
1. Pantothenate => D-4'-Phosphopantothenate. ATP + Pantothenate <=> ADP + D-4'-Phosphopantothenate (R03018, EC 2.7.1.33). Catalysed by type I pantothenate kinase: C629_05785.
2. D-4'-Phosphopantothenate => (R)-4'-Phosphopantothenoyl-L-cysteine. CTP + D-4'-Phosphopantothenate + L-Cysteine <=> CMP + Diphosphate + (R)-4'-Phosphopantothenoyl-L-cysteine (R04231, EC 6.3.2.5). Catalysed by phosphopantothenoylcysteine decarboxylase / phosphopantothenate---cysteine ligase: C629_08785.
3. (R)-4'-Phosphopantothenoyl-L-cysteine => Pantetheine 4'-phosphate. (R)-4'-Phosphopantothenoyl-L-cysteine <=> Pantetheine 4'-phosphate + CO2 (R03269, EC 4.1.1.36). Catalysed by phosphopantothenoylcysteine decarboxylase / phosphopantothenate---cysteine ligase: C629_08785.
4. Pantetheine 4'-phosphate => Dephospho-CoA. ATP + Pantetheine 4'-phosphate <=> Diphosphate + Dephospho-CoA (R03035, EC 2.7.7.3). Catalysed by pantetheine-phosphate adenylyltransferase: coaD (C629_07450).
5. Dephospho-CoA => CoA. ATP + Dephospho-CoA <=> ADP + CoA (R00130, EC 2.7.1.24). Catalysed by dephospho-CoA kinase: coaE (C629_07620).

Reaction sequence 7:
1. IMP => N6-(1,2-Dicarboxyethyl)-AMP. GTP + IMP + L-Aspartate <=> GDP + Orthophosphate + N6-(1,2-Dicarboxyethyl)-AMP (R01135, EC 6.3.4.4). Catalysed by adenylosuccinate synthase: C629_13565.
2. N6-(1,2-Dicarboxyethyl)-AMP => AMP. N6-(1,2-Dicarboxyethyl)-AMP <=> Fumarate + AMP (R01083, EC 4.3.2.2). Catalysed by adenylosuccinate lyase: C629_12765.
3. AMP => ADP. ATP + AMP <=> 2 ADP (R00127, EC 2.7.4.3). Catalysed by adenylate kinase: adk (C629_03400).
4. ADP => ATP. ATP + NDP <=> ADP + Nucleoside triphosphate (R00331, EC 2.7.4.6). Catalysed by nucleoside-diphosphate kinase: ndk.

Reaction sequence 8:
1. Octanoyl-[acp] => [Lipoyl-carrier protein E2]-N6-octanoyl-L-lysine. Octanoyl-[acp] + Lipoyl-carrier protein E2 <=> [Lipoyl-carrier protein E2]-N6-octanoyl-L-lysine + Acyl-carrier protein (R12427, EC 2.3.1.181). Catalysed by lipoyl(octanoyl) transferase: C629_10700.
2. [Lipoyl-carrier protein E2]-N6-octanoyl-L-lysine => Enzyme N6-(dihydrolipoyl)lysine. [Lipoyl-carrier protein E2]-N6-octanoyl-L-lysine + [Fe-S] cluster scaffold protein carrying a [4Fe-4S]2+ cluster + 2 S-Adenosyl-L-methionine + 2 Reduced [2Fe-2S] ferredoxin + 8 H+ <=> Enzyme N6-(dihydrolipoyl)lysine + [Fe-S] cluster scaffold protein + 2 Hydrogen sulfide + 4 Fe2+ + 2 L-Methionine + 2 5'-Deoxyadenosine + 2 Oxidized [2Fe-2S] ferredoxin (R12423, EC 2.8.1.8). Catalysed by lipoyl synthase: C629_10705.
3. From the substrate of step 1: Octanoyl-[acp] => [Glycine cleavage system H]-N6-octanoyl-L-lysine. Octanoyl-[acp] + Glycine cleavage system H <=> [Glycine cleavage system H]-N6-octanoyl-L-lysine + Acyl-carrier protein (R12428, EC 2.3.1.181). Catalysed by lipoyl(octanoyl) transferase: C629_10700.
4. [Glycine cleavage system H]-N6-octanoyl-L-lysine => Dihydrolipoylprotein. [Glycine cleavage system H]-N6-octanoyl-L-lysine + [Fe-S] cluster scaffold protein carrying a [4Fe-4S]2+ cluster + 2 S-Adenosyl-L-methionine + 2 Reduced [2Fe-2S] ferredoxin + 8 H+ <=> Dihydrolipoylprotein + [Fe-S] cluster scaffold protein + 2 Hydrogen sulfide + 4 Fe2+ + 2 L-Methionine + 2 5'-Deoxyadenosine + 2 Oxidized [2Fe-2S] ferredoxin (R12424, EC 2.8.1.8). Catalysed by lipoyl synthase: C629_10705.

Reaction sequence 9 (genes listed for only part of it):
1. L-Glutamate => L-Glutamyl-tRNA(Glu). tRNA(Glu) + L-Glutamate + ATP <=> L-Glutamyl-tRNA(Glu) + Diphosphate + AMP (R05578, EC 6.1.1.17). Catalysed by glutamyl-tRNA synthetase: C629_01510, gltX (C629_07300).
2. L-Glutamyl-tRNA(Glu) => (S)-4-Amino-5-oxopentanoate. Reaction R04109 (hemA), as in step 1 of reaction sequence 1.
3. (S)-4-Amino-5-oxopentanoate => 5-Aminolevulinate. Reaction R02272 (C629_02545), as in step 2 of reaction sequence 1.
4. 5-Aminolevulinate => Porphobilinogen. Reaction R00036 (C629_02515), as in step 3 of reaction sequence 1.
5. Porphobilinogen => Hydroxymethylbilane. Reaction R00084 (hemC), as in step 4 of reaction sequence 1.
6. Hydroxymethylbilane => Uroporphyrinogen III. Reaction R03165 (C629_02505), as in step 5 of reaction sequence 1.
7. Uroporphyrinogen III => Coproporphyrinogen III. Reaction R03197 (hemE), as in step 6 of reaction sequence 1.
8. Coproporphyrinogen III => Protoporphyrinogen IX. Reaction R03220 or R06895. No gene is listed for this step.
9. Protoporphyrinogen IX => Protoporphyrin. Protoporphyrinogen IX + 3 Oxygen <=> Protoporphyrin + 3 Hydrogen peroxide (R03222, EC 1.3.3.4). Catalysed by protoporphyrinogen/coproporphyrinogen III oxidase: C629_02540.
10. Protoporphyrin => Heme. Protoporphyrin + Fe2+ <=> Heme + 2 H+ (R00310, EC 4.98.1.1). Catalysed by protoporphyrin/coproporphyrin ferrochelatase: hemH.

Reaction sequence 10 (genes listed for only part of it):
1. GTP => 2,5-Diamino-6-(5-phospho-D-ribosylamino)pyrimidin-4(3H)-one. GTP + 4 H2O <=> Formate + 2,5-Diamino-6-(5-phospho-D-ribosylamino)pyrimidin-4(3H)-one + 2 Orthophosphate (R00425, EC 3.5.4.25). Catalysed by 3,4-dihydroxy 2-butanone 4-phosphate synthase / GTP cyclohydrolase II: C629_08740.
2. 2,5-Diamino-6-(5-phospho-D-ribosylamino)pyrimidin-4(3H)-one => 5-Amino-6-(5'-phosphoribosylamino)uracil. 2,5-Diamino-6-(5-phospho-D-ribosylamino)pyrimidin-4(3H)-one + H2O <=> 5-Amino-6-(5'-phosphoribosylamino)uracil + Ammonia (R03459, EC 3.5.4.26). Catalysed by diaminohydroxyphosphoribosylaminopyrimidine deaminase / 5-amino-6-(5-phosphoribosylamino)uracil reductase: C629_08750.
3. 5-Amino-6-(5'-phosphoribosylamino)uracil => 5-Amino-6-(5'-phospho-D-ribitylamino)uracil. 5-Amino-6-(5'-phospho-D-ribitylamino)uracil + NADP+ <=> 5-Amino-6-(5'-phosphoribosylamino)uracil + NADPH + H+ (R03458, EC 1.1.1.193). Catalysed by diaminohydroxyphosphoribosylaminopyrimidine deaminase / 5-amino-6-(5-phosphoribosylamino)uracil reductase: C629_08750.
4. 5-Amino-6-(5'-phospho-D-ribitylamino)uracil => 5-Amino-6-(1-D-ribitylamino)uracil. Reaction R07280. No gene is listed for this step.
5. New starting compound: D-Ribulose 5-phosphate => L-3,4-Dihydroxybutan-2-one 4-phosphate. D-Ribulose 5-phosphate <=> L-3,4-Dihydroxybutan-2-one 4-phosphate + Formate (R07281, EC 4.1.99.12). Catalysed by 3,4-dihydroxy 2-butanone 4-phosphate synthase / GTP cyclohydrolase II: C629_08740.
6. 5-Amino-6-(1-D-ribitylamino)uracil + L-3,4-Dihydroxybutan-2-one 4-phosphate => 6,7-Dimethyl-8-(D-ribityl)lumazine. 5-Amino-6-(1-D-ribitylamino)uracil + L-3,4-Dihydroxybutan-2-one 4-phosphate <=> 6,7-Dimethyl-8-(D-ribityl)lumazine + 2 H2O + Orthophosphate (R04457, EC 2.5.1.78). Catalysed by 6,7-dimethyl-8-ribityllumazine synthase: ribH (C629_08735).
7. 6,7-Dimethyl-8-(D-ribityl)lumazine => Riboflavin. 2 6,7-Dimethyl-8-(D-ribityl)lumazine <=> Riboflavin + 5-Amino-6-(1-D-ribitylamino)uracil (R00066, EC 2.5.1.9). Catalysed by riboflavin synthase: C629_08745.
8. Riboflavin => FMN. ATP + Riboflavin <=> ADP + FMN (R00549, EC 2.7.1.26). Catalysed by riboflavin kinase / FMN adenylyltransferase: C629_09575.
9. FMN => FAD. ATP + FMN <=> Diphosphate + FAD (R00161, EC 2.7.7.2). Catalysed by riboflavin kinase / FMN adenylyltransferase: C629_09575.

Reaction sequence 11 (genes listed for only part of it):
1. Chorismate <=> Isochorismate. Reaction R01717. No gene is listed for this step.
2. Isochorismate => 2-Succinyl-5-enolpyruvyl-6-hydroxy-3-cyclohexene-1-carboxylate. Isochorismate + 2-Oxoglutarate <=> 2-Succinyl-5-enolpyruvyl-6-hydroxy-3-cyclohexene-1-carboxylate + CO2 (R08165, EC 2.2.1.9). Catalysed by 2-succinyl-5-enolpyruvyl-6-hydroxy-3-cyclohexene-1-carboxylate synthase: C629_02910.
3. 2-Succinyl-5-enolpyruvyl-6-hydroxy-3-cyclohexene-1-carboxylate => (1R,6R)-6-Hydroxy-2-succinylcyclohexa-2,4-diene-1-carboxylate. Reaction R08166. No gene is listed for this step.
4. (1R,6R)-6-Hydroxy-2-succinylcyclohexa-2,4-diene-1-carboxylate => 2-Succinylbenzoate. 2-Succinylbenzoate + H2O <=> (1R,6R)-6-Hydroxy-2-succinylcyclohexa-2,4-diene-1-carboxylate (R04031, EC 4.2.1.113). Catalysed by o-succinylbenzoate synthase: C629_02905.
5. 2-Succinylbenzoate => 2-Succinylbenzoyl-CoA. ATP + 2-Succinylbenzoate + CoA <=> AMP + Diphosphate + 2-Succinylbenzoyl-CoA (R04030, EC 6.2.1.26). Catalysed by o-succinylbenzoate---CoA ligase: C629_02625.
6. 2-Succinylbenzoyl-CoA => 1,4-Dihydroxy-2-naphthoyl-CoA. 2-Succinylbenzoyl-CoA <=> 1,4-Dihydroxy-2-naphthoyl-CoA + H2O (R07263, EC 4.1.3.36). Catalysed by naphthoate synthase: C629_02890.
7. 1,4-Dihydroxy-2-naphthoyl-CoA => 1,4-Dihydroxy-2-naphthoate. 1,4-Dihydroxy-2-naphthoyl-CoA + H2O <=> 1,4-Dihydroxy-2-naphthoate + CoA (R07262, EC 3.1.2.28). Catalysed by 1,4-dihydroxy-2-naphthoyl-CoA hydrolase: C629_08065.
8. 1,4-Dihydroxy-2-naphthoate + all-trans-Polyprenyl diphosphate => Demethylmenaquinol. all-trans-Polyprenyl diphosphate + 1,4-Dihydroxy-2-naphthoate <=> Demethylmenaquinol + Diphosphate + CO2 (R10757, EC 2.5.1.74). Catalysed by 1,4-dihydroxy-2-naphthoate polyprenyltransferase: C629_02615.
9. Demethylmenaquinol => Menaquinol. Demethylmenaquinol + S-Adenosyl-L-methionine <=> Menaquinol + S-Adenosyl-L-homocysteine (R09736, EC 2.1.1.163). Catalysed by demethylmenaquinone methyltransferase / 2-methoxy-6-polyprenyl-1,4-benzoquinol methylase: ubiE (C629_02930).

Reaction sequence 12 (genes listed for only part of it):
1. Cob(II)yrinate a,c diamide => Adenosyl cobyrinate a,c diamide. 2 ATP + 2 Cob(II)yrinate a,c diamide + [Reduced NADPH---hemoprotein reductase] <=> 2 Triphosphate + 2 Adenosyl cobyrinate a,c diamide + [Oxidized NADPH---hemoprotein reductase] (R12184, EC 2.5.1.17). Catalysed by cob(I)alamin adenosyltransferase: C629_12565.
2. Adenosyl cobyrinate a,c diamide => Adenosyl cobyrinate hexaamide. Reaction R05225. No gene is listed for this step.
3. Adenosyl cobyrinate hexaamide => Adenosyl cobinamide. Reaction R07302. No gene is listed for this step.
4. Adenosyl cobinamide => Adenosyl cobinamide phosphate. Adenosyl cobinamide + ATP <=> Adenosyl cobinamide phosphate + ADP (R05221, EC 2.7.1.156). Catalysed by adenosylcobinamide kinase / adenosylcobinamide-phosphate guanylyltransferase: C629_10660. Alternatively: Adenosyl cobinamide + GTP <=> Adenosyl cobinamide phosphate + GDP (R06558, EC 2.7.1.156). Catalysed by adenosylcobinamide kinase / adenosylcobinamide-phosphate guanylyltransferase: C629_10660.
5. Adenosyl cobinamide phosphate => Adenosine-GDP-cobinamide. Adenosyl cobinamide phosphate + GTP <=> Adenosine-GDP-cobinamide + Diphosphate (R05222, EC 2.7.7.62). Catalysed by adenosylcobinamide kinase / adenosylcobinamide-phosphate guanylyltransferase: C629_10660.
6. New starting compound: Dimethylbenzimidazole => N1-(5-Phospho-alpha-D-ribosyl)-5,6-dimethylbenzimidazole. Nicotinate D-ribonucleotide + Dimethylbenzimidazole <=> Nicotinate + N1-(5-Phospho-alpha-D-ribosyl)-5,6-dimethylbenzimidazole + H+ (R04148, EC 2.4.2.21). Catalysed by nicotinate-nucleotide--dimethylbenzimidazole phosphoribosyltransferase: cobT (C629_10665).
7. N1-(5-Phospho-alpha-D-ribosyl)-5,6-dimethylbenzimidazole => alpha-Ribazole. N1-(5-Phospho-alpha-D-ribosyl)-5,6-dimethylbenzimidazole + H2O <=> alpha-Ribazole + Orthophosphate (R04594, EC 3.1.3.73). Catalysed by ribonuclease H / adenosylcobalamin/alpha-ribazole phosphatase: C629_10835.
8. Adenosine-GDP-cobinamide + alpha-Ribazole => Cobamide coenzyme. Cobamide coenzyme + GMP <=> Adenosine-GDP-cobinamide + alpha-Ribazole (R05223, EC 2.7.8.26). Catalysed by adenosylcobinamide-GDP ribazoletransferase: cobS (C629_10670).

Reaction sequence 13:
1. L-Glutamine => Carbamoyl phosphate. 2 ATP + L-Glutamine + HCO3- + H2O <=> 2 ADP + Orthophosphate + L-Glutamate + Carbamoyl phosphate (R00575, EC 6.3.5.5). Catalysed by carbamoyl-phosphate synthase large subunit: carB (C629_08810); carbamoyl-phosphate synthase small subunit: C629_08815.
2. Carbamoyl phosphate => N-Carbamoyl-L-aspartate. Carbamoyl phosphate + L-Aspartate <=> Orthophosphate + N-Carbamoyl-L-aspartate (R01397, EC 2.1.3.2). Catalysed by aspartate carbamoyltransferase catalytic subunit: pyrB (C629_08825).
3. N-Carbamoyl-L-aspartate => (S)-Dihydroorotate. (S)-Dihydroorotate + H2O <=> N-Carbamoyl-L-aspartate (R01993, EC 3.5.2.3). Catalysed by dihydroorotase: pyrC (C629_08820).
4. (S)-Dihydroorotate => Orotate. (S)-Dihydroorotate + Quinone <=> Orotate + Hydroquinone (R01868, EC 1.3.5.2). Catalysed by dihydroorotate dehydrogenase: C629_08405.
5. Orotate + 5-Phospho-alpha-D-ribose 1-diphosphate => Orotidine 5'-phosphate. Orotidine 5'-phosphate + Diphosphate <=> Orotate + 5-Phospho-alpha-D-ribose 1-diphosphate (R01870, EC 2.4.2.10). Catalysed by orotate phosphoribosyltransferase: pyrE (C629_13600).
6. Orotidine 5'-phosphate => UMP. Orotidine 5'-phosphate <=> UMP + CO2 (R00965, EC 4.1.1.23). Catalysed by orotidine-5'-phosphate decarboxylase: pyrF (C629_08805).

Reaction sequence 14 (genes listed for only part of it):
1. Sulfur-carrier protein => Adenylyl-[sulfur-carrier protein]. Reaction R07459. No gene is listed for this step.
2. Adenylyl-[sulfur-carrier protein] => Thiocarboxy-[sulfur-carrier protein]. Reaction R07461. No gene is listed for this step.
3. New starting compound: Glycine => Iminoglycine. Glycine + Oxygen <=> Iminoglycine + Hydrogen peroxide (R07463, EC 1.4.3.19). Catalysed by glycine oxidase: C629_09870.
4. 1-Deoxy-D-xylulose 5-phosphate + Iminoglycine + Thiocarboxy-[sulfur-carrier protein] => 2-[(2R,5Z)-2-Carboxy-4-methylthiazol-5(2H)-ylidene]ethyl phosphate. 1-Deoxy-D-xylulose 5-phosphate + Iminoglycine + Thiocarboxy-[sulfur-carrier protein] <=> 2-[(2R,5Z)-2-Carboxy-4-methylthiazol-5(2H)-ylidene]ethyl phosphate + Sulfur-carrier protein + 2 H2O (R10247, EC 2.8.1.10). Catalysed by thiazole synthase: thiG (C629_09880).
5. 2-[(2R,5Z)-2-Carboxy-4-methylthiazol-5(2H)-ylidene]ethyl phosphate => 2-(2-Carboxy-4-methylthiazol-5-yl)ethyl phosphate. Reaction R09977. No gene is listed for this step.
6. New starting compound: Aminoimidazole ribotide => 4-Amino-2-methyl-5-(phosphooxymethyl)pyrimidine. Aminoimidazole ribotide + S-Adenosyl-L-methionine <=> 4-Amino-2-methyl-5-(phosphooxymethyl)pyrimidine + 5'-Deoxyadenosine + L-Methionine + Formate + CO (R03472, EC 4.1.99.17). Catalysed by phosphomethylpyrimidine synthase: C629_07345.
7. 4-Amino-2-methyl-5-(phosphooxymethyl)pyrimidine => 4-Amino-5-hydroxymethyl-2-methylpyrimidine diphosphate. ATP + 4-Amino-2-methyl-5-(phosphooxymethyl)pyrimidine <=> ADP + 4-Amino-5-hydroxymethyl-2-methylpyrimidine diphosphate (R04509, EC 2.7.4.7). Catalysed by hydroxymethylpyrimidine kinase / phosphomethylpyrimidine kinase / thiamine-phosphate diphosphorylase: C629_08120.
8. 4-Amino-5-hydroxymethyl-2-methylpyrimidine diphosphate + 2-(2-Carboxy-4-methylthiazol-5-yl)ethyl phosphate => Thiamin monophosphate. 4-Amino-5-hydroxymethyl-2-methylpyrimidine diphosphate + 2-(2-Carboxy-4-methylthiazol-5-yl)ethyl phosphate <=> Thiamin monophosphate + Diphosphate + CO2 (R10712, EC 2.5.1.3). Catalysed by thiamine-phosphate pyrophosphorylase: thiE (C629_09865); hydroxymethylpyrimidine kinase / phosphomethylpyrimidine kinase / thiamine-phosphate diphosphorylase: C629_08120.
9. Thiamin monophosphate => Thiamin diphosphate. ATP + Thiamin monophosphate <=> ADP + Thiamin diphosphate (R00617, EC 2.7.4.16). Catalysed by thiamine-monophosphate kinase: C629_07420.

Reaction sequence 15 (genes listed for only part of it):
1. GTP => (8S)-3',8-Cyclo-7,8-dihydroguanosine 5'-triphosphate. GTP + S-Adenosyl-L-methionine + Reduced acceptor <=> (8S)-3',8-Cyclo-7,8-dihydroguanosine 5'-triphosphate + 5'-Deoxyadenosine + L-Methionine + Acceptor (R09394, EC 4.1.99.22). Catalysed by GTP 3',8-cyclase: moaA (C629_06810).
2. (8S)-3',8-Cyclo-7,8-dihydroguanosine 5'-triphosphate => Precursor Z. (8S)-3',8-Cyclo-7,8-dihydroguanosine 5'-triphosphate + H2O <=> Precursor Z + Diphosphate (R11372, EC 4.6.1.17). Catalysed by cyclic pyranopterin monophosphate synthase: moaC (C629_01410).
3. Precursor Z => Molybdopterin. Precursor Z + 2 Thiocarboxy-[sulfur-carrier protein] <=> Molybdopterin + 2 Sulfur-carrier protein (R09395, EC 2.8.1.12). Catalysed by molybdopterin synthase catalytic subunit: C629_01400.
4. Molybdopterin => Adenylated molybdopterin. Reaction R09726. No gene is listed for this step.
5. Adenylated molybdopterin => Molybdoenzyme molybdenum cofactor. Adenylated molybdopterin + Molybdate <=> Molybdoenzyme molybdenum cofactor + AMP + H2O (R09735, EC 2.10.1.1). Catalysed by molybdopterin molybdotransferase: C629_01415, C629_05325, C629_06805.

Reaction sequence 16 (genes listed for only part of it):
1. Tetrahydrofolate => 5,10-Methylenetetrahydrofolate. 5,10-Methylenetetrahydrofolate + Glycine + H2O <=> Tetrahydrofolate + L-Serine (R00945, EC 2.1.2.1). Catalysed by glycine hydroxymethyltransferase: glyA (C629_05790).
2. 5,10-Methylenetetrahydrofolate <=> 5,10-Methenyltetrahydrofolate. 5,10-Methylenetetrahydrofolate + NADP+ <=> 5,10-Methenyltetrahydrofolate + NADPH (R01220, EC 1.5.1.5). Catalysed by methylenetetrahydrofolate dehydrogenase (NADP+) / methenyltetrahydrofolate cyclohydrolase: C629_04005.
3. 5,10-Methenyltetrahydrofolate <=> 10-Formyltetrahydrofolate. 5,10-Methenyltetrahydrofolate + H2O <=> 10-Formyltetrahydrofolate + H+ (R01655, EC 3.5.4.9). Catalysed by methylenetetrahydrofolate dehydrogenase (NADP+) / methenyltetrahydrofolate cyclohydrolase: C629_04005.
4. 10-Formyltetrahydrofolate => Tetrahydrofolate. Reaction R00943. No gene is listed for this step.

Reaction sequence 17 (genes listed for only part of it):
1. Pimeloyl-[acyl-carrier protein] => 8-Amino-7-oxononanoate. Reaction R10124. No gene is listed for this step.
2. New starting compound: Pimeloyl-CoA => 8-Amino-7-oxononanoate. Reaction R03210. No gene is listed for this step.
3. 8-Amino-7-oxononanoate => 7,8-Diaminononanoate. S-Adenosyl-L-methionine + 8-Amino-7-oxononanoate <=> S-Adenosyl-4-methylthio-2-oxobutanoate + 7,8-Diaminononanoate (R03231, EC 2.6.1.62). Catalysed by adenosylmethionine---8-amino-7-oxononanoate aminotransferase: C629_12795.
4. 7,8-Diaminononanoate => Dethiobiotin. ATP + 7,8-Diaminononanoate + CO2 <=> ADP + Orthophosphate + Dethiobiotin (R03182, EC 6.3.3.3). Catalysed by dethiobiotin synthetase: bioD (C629_12800).
5. Dethiobiotin => Biotin. Dethiobiotin + Sulfur donor + 2 S-Adenosyl-L-methionine + 2 e- + 2 H+ <=> Biotin + 2 L-Methionine + 2 5'-Deoxyadenosine (R01078, EC 2.8.1.6). Catalysed by biotin synthase: C629_00445.

Further reactions:
* Uroporphyrinogen III => Precorrin 2. 2 S-Adenosyl-L-methionine + Uroporphyrinogen III <=> 2 S-Adenosyl-L-homocysteine + Precorrin 2 (R03194, EC 2.1.1.107). Catalysed by uroporphyrin-III C-methyltransferase: C629_09675; uroporphyrinogen III methyltransferase / synthase: C629_02505.
* Sirohydrochlorin => Cobalt-sirohydrochlorin. Sirohydrochlorin + Cobalt ion <=> Cobalt-sirohydrochlorin + 2 H+ (R05807, EC 4.99.1.3). Catalysed by sirohydrochlorin cobaltochelatase: C629_13770.
* Cobalt-dihydro-precorrin 6 => Cobalt-precorrin 7. Cobalt-dihydro-precorrin 6 + S-Adenosyl-L-methionine <=> Cobalt-precorrin 7 + S-Adenosyl-L-homocysteine + CO2 (R07774, EC 2.1.1.196). Catalysed by precorrin-6B C5,15-methyltransferase / cobalt-precorrin-6B C5,C15-methyltransferase: C629_08225.
* Cobalt-precorrin 7 => Cobalt-precorrin 8. Cobalt-precorrin 7 + S-Adenosyl-L-methionine <=> Cobalt-precorrin 8 + S-Adenosyl-L-homocysteine (R07775, EC 2.1.1.289). Catalysed by precorrin-6B C5,15-methyltransferase / cobalt-precorrin-6B C5,C15-methyltransferase: C629_08225.
* Precorrin 3A => Precorrin 3B. Precorrin 3A + Oxygen + NADH + H+ <=> Precorrin 3B + NAD+ + H2O (R05217, EC 1.14.13.83). Catalysed by precorrin-3B synthase: C629_08220.
* Precorrin 6Y => Precorrin 8X. 2 S-Adenosyl-L-methionine + Precorrin 6Y <=> 2 S-Adenosyl-L-homocysteine + Precorrin 8X + CO2 (R05149, EC 2.1.1.132). Catalysed by precorrin-6B C5,15-methyltransferase / cobalt-precorrin-6B C5,C15-methyltransferase: C629_08225.
* 3-Ketoglutaryl-[acp] methyl ester => 3-Hydroxyglutaryl-[acp] methyl ester. 3-Ketoglutaryl-[acp] methyl ester + NADPH + H+ <=> 3-Hydroxyglutaryl-[acp] methyl ester + NADP+ (R10116, EC 1.1.1.100). Catalysed by 3-oxoacyl-[acyl-carrier protein] reductase: fabG (C629_04410), C629_11740, fabG (C629_15090), C629_15120.
* 3-Ketopimeloyl-[acp] methyl ester => 3-Hydroxypimeloyl-[acp] methyl ester. 3-Ketopimeloyl-[acp] methyl ester + NADPH + H+ <=> 3-Hydroxypimeloyl-[acp] methyl ester + NADP+ (R10120, EC 1.1.1.100). Catalysed by 3-oxoacyl-[acyl-carrier protein] reductase: fabG, C629_11740, C629_15120.
* 2-Methoxy-6-all-trans-polyprenyl-1,4-benzoquinol => 5-Methoxy-2-methyl-3-(all-trans-polyprenyl)benzene-1,4-diol. S-Adenosyl-L-methionine + 2-Methoxy-6-all-trans-polyprenyl-1,4-benzoquinol <=> S-Adenosyl-L-homocysteine + 5-Methoxy-2-methyl-3-(all-trans-polyprenyl)benzene-1,4-diol (R09737, EC 2.1.1.201). Catalysed by demethylmenaquinone methyltransferase / 2-methoxy-6-polyprenyl-1,4-benzoquinol methylase: ubiE.
* D-Fructose 6-phosphate => D-Mannose 6-phosphate. D-Mannose 6-phosphate <=> D-Fructose 6-phosphate (R00772, EC 5.3.1.8). Catalysed by mannose-6-phosphate isomerase: C629_04520.
* D-Mannose 1-phosphate => GDP-mannose. GTP + D-Mannose 1-phosphate <=> Diphosphate + GDP-mannose (R00885, EC 2.7.7.13). Catalysed by mannose-1-phosphate guanylyltransferase: C629_04490.
* D-Glucose 1-phosphate => UDP-glucose. UTP + D-Glucose 1-phosphate <=> Diphosphate + UDP-glucose (R00289, EC 2.7.7.9). Catalysed by UTP--glucose-1-phosphate uridylyltransferase: C629_02205, C629_05320.
* UDP-glucose => UDP-glucuronate. UDP-glucose + H2O + 2 NAD+ <=> UDP-glucuronate + 2 NADH + 2 H+ (R00286, EC 1.1.1.22). Catalysed by UDPglucose 6-dehydrogenase: C629_03415, C629_13960.
* 2-Oxo-3-hydroxy-4-phosphobutanoate <=> O-Phospho-4-hydroxy-L-threonine. O-Phospho-4-hydroxy-L-threonine + 2-Oxoglutarate <=> 2-Oxo-3-hydroxy-4-phosphobutanoate + L-Glutamate (R05085, EC 2.6.1.52). Catalysed by phosphoserine aminotransferase: C629_05055.
* Thiamin monophosphate => Thiamine. Thiamin monophosphate + H2O <=> Thiamine + Orthophosphate (R02135, EC 3.1.3.1). Catalysed by alkaline phosphatase: C629_12060.
* 3-Aminopropanal => beta-Alanine. 3-Aminopropanal + NAD+ + H2O <=> beta-Alanine + NADH + H+ (R00904, EC 1.2.1.3). Catalysed by aldehyde dehydrogenase (NAD+): C629_00790, C629_00820, C629_03350, C629_11910, C629_13120.
* 8-Amino-7-(carboxyamino)nonanoate => Dethiobiotin. 8-Amino-7-(carboxyamino)nonanoate + ATP <=> Dethiobiotin + ADP + Orthophosphate (R12934, EC 6.3.3.3). Catalysed by dethiobiotin synthetase: bioD.
* D-Ribose 5-phosphate + D-Glyceraldehyde 3-phosphate + L-Glutamine => Pyridoxal phosphate. D-Ribose 5-phosphate + D-Glyceraldehyde 3-phosphate + L-Glutamine <=> Pyridoxal phosphate + L-Glutamate + 3 H2O + Orthophosphate (R10089, EC 4.3.3.6). Catalysed by pyridoxal 5'-phosphate synthase pdxS subunit: C629_04730; pyridoxal 5'-phosphate synthase pdxT subunit: C629_04735.
* Chorismate => 4-Amino-4-deoxychorismate. Chorismate + L-Glutamine <=> 4-Amino-4-deoxychorismate + L-Glutamate (R01716, EC 2.6.1.85). Catalysed by para-aminobenzoate synthetase: C629_05795.
* 4-Amino-4-deoxychorismate => 4-Aminobenzoate. 4-Amino-4-deoxychorismate <=> 4-Aminobenzoate + Pyruvate (R05553, EC 4.1.3.38). Catalysed by 4-amino-4-deoxychorismate lyase: C629_12670.
* Phylloquinone => Phylloquinol. Phylloquinone + NADH + H+ <=> Phylloquinol + NAD+ (R03816, EC 1.6.5.2). Catalysed by NAD(P)H dehydrogenase (quinone): C629_07680.
* Heme => Heme O. Heme + H2O + trans,trans-Farnesyl diphosphate <=> Heme O + Diphosphate (R07411, EC 2.5.1.141). Catalysed by heme o synthase: C629_08640.
* Heme O => Heme A. Heme O + H2O + 2 Acceptor <=> Heme A + 2 Reduced acceptor (R07412, EC 1.17.99.9). Catalysed by heme a synthase: C629_08625.
* GTP => 7,8-Dihydroneopterin 3'-triphosphate. GTP + H2O <=> 7,8-Dihydroneopterin 3'-triphosphate + Formate (R00424, EC 3.5.4.16). Catalysed by GTP cyclohydrolase IA: folE.
* 4-Methyl-5-(2-phosphooxyethyl)thiazole + 4-Amino-5-hydroxymethyl-2-methylpyrimidine diphosphate => Thiamin monophosphate. 4-Amino-5-hydroxymethyl-2-methylpyrimidine diphosphate + 4-Methyl-5-(2-phosphooxyethyl)thiazole <=> Diphosphate + Thiamin monophosphate (R03223, EC 2.5.1.3). Catalysed by thiamine-phosphate pyrophosphorylase: thiE; hydroxymethylpyrimidine kinase / phosphomethylpyrimidine kinase / thiamine-phosphate diphosphorylase: C629_08120.
* Menaquinone => Menaquinol. Menaquinone + H+ + NADH <=> Menaquinol + NAD+ (R02964, EC 1.6.5.2). Catalysed by NAD(P)H dehydrogenase (quinone): C629_07680.
* NAD+ => NADP+. ATP + NAD+ <=> ADP + NADP+ (R00104, EC 2.7.1.23). Catalysed by NAD+ kinase: ppnK (C629_07870).
* Dihydrofolate <=> Folate. Dihydrofolate + NAD+ <=> Folate + NADH + H+ (R02235, EC 1.5.1.3). Catalysed by dihydrofolate reductase: C629_05135.
* Folate => Tetrahydrofolate. Tetrahydrofolate + 2 NAD+ <=> Folate + 2 NADH + 2 H+ (R00937, EC 1.5.1.3). Catalysed by dihydrofolate reductase: C629_05135.
* Tetrahydrofolate <=> THF-L-glutamate. ATP + Tetrahydrofolate + L-Glutamate <=> ADP + Orthophosphate + THF-L-glutamate (R00942, EC 6.3.2.17). Catalysed by dihydrofolate synthase / folylpolyglutamate synthase: C629_11540.
* Folate => Tetrahydrofolate. Tetrahydrofolate + 2 NADP+ <=> Folate + 2 NADPH + 2 H+ (R00940, EC 1.5.1.3). Catalysed by dihydrofolate reductase: C629_05135.
* Dihydrofolate <=> Folate. Dihydrofolate + NADP+ <=> Folate + NADPH + H+ (R02236, EC 1.5.1.3). Catalysed by dihydrofolate reductase: C629_05135.
* 4-Amino-5-hydroxymethyl-2-methylpyrimidine => 4-Amino-2-methyl-5-(phosphooxymethyl)pyrimidine. ATP + 4-Amino-5-hydroxymethyl-2-methylpyrimidine <=> ADP + 4-Amino-2-methyl-5-(phosphooxymethyl)pyrimidine (R03471, EC 2.7.1.49). Catalysed by hydroxymethylpyrimidine kinase / phosphomethylpyrimidine kinase / thiamine-phosphate diphosphorylase: C629_08120.
* 5-(2-Hydroxyethyl)-4-methylthiazole => 4-Methyl-5-(2-phosphooxyethyl)thiazole. ATP + 5-(2-Hydroxyethyl)-4-methylthiazole <=> ADP + 4-Methyl-5-(2-phosphooxyethyl)thiazole (R04448, EC 2.7.1.50). Catalysed by hydroxyethylthiazole kinase: C629_08125.
* Enzyme N6-(dihydrolipoyl)lysine <=> Enzyme N6-(lipoyl)lysine. Enzyme N6-(dihydrolipoyl)lysine + NAD+ <=> Enzyme N6-(lipoyl)lysine + NADH + H+ (R07618, EC 1.8.1.4). Catalysed by dihydrolipoyl dehydrogenase: C629_02200.
* Pyridoxal <=> Pyridoxal phosphate. ATP + Pyridoxal <=> ADP + Pyridoxal phosphate (R00174, EC 2.7.1.35). Catalysed by pyridoxine kinase: C629_05415, C629_15165.
* L-Methionine => S-Adenosyl-L-methionine. Orthophosphate + Diphosphate + S-Adenosyl-L-methionine <=> ATP + L-Methionine + H2O (R00177, EC 2.5.1.6). Catalysed by S-adenosylmethionine synthetase: C629_08780.
* Nicotinamide => Nicotinate. Nicotinamide + H2O <=> Nicotinate + Ammonia (R01268, EC 3.5.1.19). Catalysed by nicotinamidase/pyrazinamidase: C629_12240.
* Nicotinate => Nicotinate D-ribonucleotide. Nicotinate D-ribonucleotide + Diphosphate + ADP + Orthophosphate <=> Nicotinate + 5-Phospho-alpha-D-ribose 1-diphosphate + ATP + H2O + H+ (R01724, EC 6.3.4.21). Catalysed by nicotinate phosphoribosyltransferase: C629_12385.
* Cob(I)alamin => Cobamide coenzyme. ATP + Cob(I)alamin <=> Triphosphate + Cobamide coenzyme (R01492, EC 2.5.1.17). Catalysed by cob(I)alamin adenosyltransferase: C629_12565.
* Pyridoxine <=> Pyridoxine phosphate. ATP + Pyridoxine <=> ADP + Pyridoxine phosphate (R01909, EC 2.7.1.35). Catalysed by pyridoxine kinase: C629_05415, C629_15165.
* L-Cysteine => [Enzyme]-S-sulfanylcysteine. [Enzyme]-cysteine + L-Cysteine <=> [Enzyme]-S-sulfanylcysteine + L-Alanine (R07460, EC 2.8.1.7). Catalysed by cysteine desulfurase: C629_06115, C629_06980.
* Octanoic acid => [Lipoyl-carrier protein E2]-N6-octanoyl-L-lysine. ATP + Octanoic acid + Lipoyl-carrier protein E2 <=> [Lipoyl-carrier protein E2]-N6-octanoyl-L-lysine + AMP + Diphosphate (R12429, EC 6.3.1.20). Catalysed by lipoate---protein ligase: C629_06150.
* 7,8-Dihydrobiopterin => Tetrahydrobiopterin. Tetrahydrobiopterin + NADP+ <=> 7,8-Dihydrobiopterin + NADPH + H+ (R11765, EC 1.5.1.3). Catalysed by dihydrofolate reductase: C629_05135.
* THF-polyglutamate <=> THF-polyglutamate. ATP + THF-polyglutamate(n) + L-Glutamate <=> ADP + Orthophosphate + THF-polyglutamate(n+1) (R04241, EC 6.3.2.17). Catalysed by dihydrofolate synthase / folylpolyglutamate synthase: C629_11540.

The pathway described above: Biosynthesis of cofactors - Corynebacterium glutamicum SCgG2
KEGG pathway cgg01240
Class: Pathway map

Modules complete in this genome:
* Tetrahydrofolate biosynthesis, GTP => THF (M00126)
* Adenine ribonucleotide biosynthesis, IMP => ADP,ATP (M00049)
* Pyrimidine ribonucleotide biosynthesis, UMP => UDP/UTP,CDP/CTP (M00052)
* NAD biosynthesis, aspartate => quinolinate => NAD (M00115)
* Pantothenate biosynthesis, valine/L-aspartate => pantothenate (M00119)
* Coenzyme A biosynthesis, pantothenate => CoA (M00120)
* Lipoic acid biosynthesis, plants and bacteria, octanoyl-ACP => dihydrolipoyl-E2/H (M00881)
* Heme biosynthesis, bacteria, glutamyl-tRNA => coproporphyrin III => heme (M00926)
* Pyridoxal phosphate biosynthesis, R5P + glyceraldehyde-3P + glutamine => pyridoxal-P (M00916)
